One subsystem of Arabidopsis_thaliana_SEED_model (SysBioInra/RBApy), a genome-scale metabolic model of Arabidopsis thaliana: 9 reactions and 9 genes.
The model file names no subsystems; reactions are grouped by the subsystem or pathway that their identifiers have in BiGG, VMH, KEGG or MetaCyc, so a group may be only a fragment of its pathway.

1. acyl coenzyme A ligase d0, EC 6.2.1.3
   ATP + CoA + Myristic acid => PPi + AMP + H+ + Myristoyl-CoA  (stroma_0)
   Genes: AT4G11030 or LACS2 or LACS8 or LACS1 or LACS3 or LACS4 or LACS9 or LACS6 or LACS7

2. acyl coenzyme A ligase r0, EC 6.2.1.3
   ATP + CoA + Myristic acid => PPi + AMP + H+ + Myristoyl-CoA  (endoplasmic_Reticulum_0)
   Genes: AT4G11030 or LACS2 or LACS8 or LACS1 or LACS3 or LACS4 or LACS9 or LACS6 or LACS7

3. acyl coenzyme A ligase x0, EC 6.2.1.3
   ATP + CoA + Myristic acid => PPi + AMP + H+ + Myristoyl-CoA  (peroxisome_0)
   Genes: AT4G11030 or LACS2 or LACS8 or LACS1 or LACS3 or LACS4 or LACS9 or LACS6 or LACS7

4. acyl coenzyme A ligase d0, EC 6.2.1.3
   ATP + CoA + ocdca => PPi + AMP + H+ + strcoa  (stroma_0)
   Genes: AT4G11030 or LACS2 or LACS8 or LACS1 or LACS3 or LACS4 or LACS9 or LACS6 or LACS7

5. acyl coenzyme A ligase r0, EC 6.2.1.3
   ATP + CoA + ocdca => PPi + AMP + H+ + strcoa  (endoplasmic_Reticulum_0)
   Genes: AT4G11030 or LACS2 or LACS8 or LACS1 or LACS3 or LACS4 or LACS9 or LACS6 or LACS7

6. acyl coenzyme A ligase x0, EC 6.2.1.3
   ATP + CoA + ocdca => PPi + AMP + H+ + strcoa  (peroxisome_0)
   Genes: AT4G11030 or LACS2 or LACS8 or LACS1 or LACS3 or LACS4 or LACS9 or LACS6 or LACS7

7. acyl coenzyme A ligase d0, EC 6.2.1.3
   ATP + CoA + Docosanoate => PPi + AMP + H+ + Behenoyl-CoA  (stroma_0)
   Genes: AT4G11030 or LACS2 or LACS8 or LACS1 or LACS3 or LACS4 or LACS9 or LACS6 or LACS7

8. acyl coenzyme A ligase r0, EC 6.2.1.3
   ATP + CoA + Docosanoate => PPi + AMP + H+ + Behenoyl-CoA  (endoplasmic_Reticulum_0)
   Genes: AT4G11030 or LACS2 or LACS8 or LACS1 or LACS3 or LACS4 or LACS9 or LACS6 or LACS7

9. acyl coenzyme A ligase x0, EC 6.2.1.3
   ATP + CoA + Docosanoate => PPi + AMP + H+ + Behenoyl-CoA  (peroxisome_0)
   Genes: AT4G11030 or LACS2 or LACS8 or LACS1 or LACS3 or LACS4 or LACS9 or LACS6 or LACS7

Subsystem: long-chain fatty acid activation